3-methylbutanol biosynthesis (engineered) in Stanieria cyanosphaera
Subsystem of Stanieria-Cyanosphaera (paromita98/RECONSTRUCTION-OF-GENOME-SCALE-METABOLIC-MODEL), a genome-scale metabolic model of Stanieria cyanosphaera. It holds 25 reactions and 8 genes.

1. Ethanol:NAD+ oxidoreductase, EC 1.1.1.1
   NAD + Ethanol ⇌ H+ + NADH + Acetaldehyde  (cytosol)
   Genes: NC_019748_1_3754520_3757081 or NC_019748_1_3991164_3990058

2. (2R,3S)-3-methylmalate:NAD+ oxidoreductase, EC 1.1.1.85
   NAD + D-erythro-3-Methylmalate → CO2 + NADH + 2-Oxobutyrate  (cytosol)
   Genes: NC_019748_1_2911068_2912129 or NC_019748_1_4861804_4862751

3. Glycerol:NAD+ oxidoreductase, EC 1.1.1.1
   NAD + Glycerol ⇌ H+ + NADH + D-Glyceraldehyde  (cytosol)
   Genes: NC_019748_1_3754520_3757081 or NC_019748_1_3991164_3990058 or NC_019748_1_95174_94347

4. acetyl-CoA:3-methyl-2-oxobutanoate C-acetyltransferase (thioester-hydrolysing, carboxymethyl-forming), EC 2.3.3.13, 4.1.3.12
   H2O + Acetyl-CoA + 3-Methyl-2-oxobutanoate → H+ + CoA + 2-Isopropylmalate  (cytosol)
   Genes: NC_019748_1_461668_463218

5. 2-Isopropylmalate hydro-lyase, EC 4.2.1.33
   2-Isopropylmalate ⇌ H2O + 2-Isopropylmaleate  (cytosol)
   Genes: NC_019748_1_2206383_2204986 or NC_019748_1_4930051_4931748

6. 3-Isopropylmalate hydro-lyase, EC 4.2.1.33
   3-Isopropylmalate ⇌ H2O + 2-Isopropylmaleate  (cytosol)
   Genes: NC_019748_1_2206383_2204986 or NC_019748_1_4930051_4931748

7. 3-isopropylmalate dehydratase, EC 4.2.1.33
   2-Isopropylmalate ⇌ 3-Isopropylmalate  (cytosol)
   Genes: NC_019748_1_2206383_2204986 or NC_019748_1_4930051_4931748

8. 3-Isopropylmalate:NAD+ oxidoreductase, EC 1.1.1.85
   NAD + 3-Isopropylmalate ⇌ H+ + NADH + 2-isopropyl-3-oxosuccinate  (cytosol)
   Genes: NC_019748_1_2911068_2912129 or NC_019748_1_4861804_4862751

9. 3-isopropylmalate dehydrogenase, EC 1.1.1.85
   NAD + 3-Isopropylmalate → CO2 + NADH + 4MOP  (cytosol)
   Genes: NC_019748_1_2911068_2912129 or NC_019748_1_4861804_4862751

10. Retinol:NAD+ oxidoreductase, EC 1.1.1.1
   NAD + Retinol ⇌ H+ + NADH + Retinal  (cytosol)
   Genes: NC_019748_1_3754520_3757081 or NC_019748_1_3991164_3990058

11. Propane-1,3-diol:NAD+ 1-oxidoreductase, EC 1.1.1.1
   H+ + NADH + Propanal ⇌ NAD + Optal  (cytosol)
   Genes: NC_019748_1_3754520_3757081 or NC_019748_1_3991164_3990058

12. Phenylethylalcohol:NAD+ oxidoreductase, EC 1.1.1.1
   NAD + 2-phenylethanol ⇌ H+ + NADH + alpha-Tolualdehyde  (cytosol)
   Genes: NC_019748_1_3754520_3757081 or NC_019748_1_3991164_3990058

13. (3S)-3-Methyl-2-oxopentanoate carboxy-lyase, EC 4.1.1.72
   H+ + 3MOP → CO2 + 2-Methylbutanal  (cytosol)

14. 4-Hydroxyphenylethanol:NAD+ oxidoreductase, EC 1.1.1.1
   NAD + Tyrosol ⇌ H+ + NADH + 4-Hydroxyphenylacetaldehyde  (cytosol)
   Genes: NC_019748_1_3754520_3757081 or NC_019748_1_3991164_3990058

15. rxn03282, EC 1.1.1.1
   NAD + 5beta-Cholestane-3alpha,7alpha,26-triol ⇌ H+ + NADH + 3alpha,7alpha-Dihydroxy-5beta-cholestan-26-al  (cytosol)
   Genes: NC_019748_1_3754520_3757081 or NC_019748_1_3991164_3990058

16. 3,4-Dihydroxyphenylethyleneglycol:NAD+ oxidoreductase, EC 1.1.1.1
   NAD + 3,4-Dihydroxyphenylethyleneglycol ⇌ H+ + NADH + 3,4-Dihydroxymandelaldehyde  (cytosol)
   Genes: NC_019748_1_3754520_3757081 or NC_019748_1_3991164_3990058

17. 3-Methylbutanol:NAD(P) oxidoreductase, EC 1.1.1.1
   NAD + Isoamyl alcohol ⇌ H+ + NADH + 3-Methylbutanal  (cytosol)
   Genes: NC_019748_1_3754520_3757081 or NC_019748_1_3991164_3990058

18. 1-hydroxymethylnaphthalene:NAD+ oxidoreductase, EC 1.1.1.1
   NAD + 1-Naphthalenemethanol ⇌ H+ + NADH + 1-Naphthaldehyde  (cytosol)
   Genes: NC_019748_1_3754520_3757081 or NC_019748_1_3991164_3990058

19. (2-naphthyl)methanol:NAD+ oxidoreductase, EC 1.1.1.1
   NAD + (2-Naphthyl)methanol ⇌ H+ + NADH + 2-Naphthaldehyde  (cytosol)
   Genes: NC_019748_1_3754520_3757081 or NC_019748_1_3991164_3990058

20. Trichloroethanol:NAD+ oxidoreductase, EC 1.1.1.1
   H+ + NADH + Chloral hydrate → H2O + NAD + Trichloroethanol  (cytosol)
   Genes: NC_019748_1_3754520_3757081 or NC_019748_1_3991164_3990058

21. alcophosphamide:NAD+ oxidoreductase, EC 1.1.1.1
   H+ + NADH + Aldophosphamide ⇌ NAD + Alcophosphamide  (cytosol)
   Genes: NC_019748_1_3754520_3757081 or NC_019748_1_3991164_3990058

22. 2-phenyl-1,3-propanediol monocarbamate:NAD+ oxidoreductase, EC 1.1.1.1
   NAD + 2-Phenyl-1,3-propanediol monocarbamate ⇌ H+ + NADH + 3-Carbamoyl-2-phenylpropionaldehyde  (cytosol)
   Genes: NC_019748_1_3754520_3757081 or NC_019748_1_3991164_3990058

23. 4-hydroxy-5-phenyltetrahydro-1,3-oxazin-2-one:NAD+ oxidoreductase, EC 1.1.1.1
   NAD + 4-Hydroxy-5-phenyltetrahydro-1,3-oxazin-2-one ⇌ H+ + NADH + 5-Phenyl-1,3-oxazinane-2,4-dione  (cytosol)
   Genes: NC_019748_1_3754520_3757081 or NC_019748_1_3991164_3990058

24. trans-3-Chloro-2-propene-1-ol:NAD+ oxidoreductase, EC 1.1.1.1
   NAD + trans-3-Chloro-2-propene-1-ol ⇌ H+ + NADH + 3-Chloroallyl aldehyde  (cytosol)
   Genes: NC_019748_1_3754520_3757081 or NC_019748_1_3991164_3990058

25. cis-3-Chloro-2-propene-1-ol:NAD+ oxidoreductase, EC 1.1.1.1
   NAD + cis-3-Chloro-2-propene-1-ol ⇌ H+ + NADH + cis-3-Chloroallyl aldehyde  (cytosol)
   Genes: NC_019748_1_3754520_3757081 or NC_019748_1_3991164_3990058

Genes: NC_019748_1_3754520_3757081, NC_019748_1_3991164_3990058, NC_019748_1_2911068_2912129, NC_019748_1_4861804_4862751, NC_019748_1_95174_94347, NC_019748_1_461668_463218, NC_019748_1_2206383_2204986, NC_019748_1_4930051_4931748